Cardiolipin Biosynthesis CL(i-13:0/a-21:0/i-16:0/i-15:0) (SMP0056423, PW057341)

Organism: Homo sapiens
Category: Disease

Description
Cardiolipin (CL) is an important component of the inner mitochondrial membrane where it constitutes about 20% of the total lipid composition. It is essential for the optimal function of numerous enzymes that are involved in mitochondrial energy metabolism. (Wikipedia) Cardiolipin biosynthesis occurs mainly in the mitochondria, but there also exists an alternative synthesis route for CDP-diacylglycerol that takes place in the endoplasmic reticulum. This second route may supplement this pathway. All membrane-localized enzymes are coloured dark green in the image. First, dihydroxyacetone phosphate (or glycerone phosphate) from glycolysis is used by the cytosolic enzyme glycerol-3-phosphate dehydrogenase [NAD(+)] to synthesize sn-glycerol 3-phosphate. Second, the mitochondrial outer membrane enzyme glycerol-3-phosphate acyltransferase esterifies an acyl-group to the sn-1 position of sn-glycerol 3-phosphate to form 1-acyl-sn-glycerol 3-phosphate (lysophosphatidic acid or LPA). Third, the enzyme 1-acyl-sn-glycerol-3-phosphate acyltransferase converts LPA into phosphatidic acid (PA or 1,2-diacyl-sn-glycerol 3-phosphate) by esterifying an acyl-group to the sn-2 position of the glycerol backbone. PA is then transferred to the inner mitochondrial membrane to continue cardiolipin synthesis. Fourth, magnesium-dependent phosphatidate cytidylyltransferase catalyzes the conversion of PA into CDP-diacylglycerol. Fifth, CDP-diacylglycerol--glycerol-3-phosphate 3-phosphatidyltransferase synthesizes phosphatidylglycerophosphate (PGP). Sixth, phosphatidylglycerophosphatase and protein-tyrosine phosphatase dephosphorylates PGP to form phosphatidylglycerol (PG). Last, cardiolipin synthase catalyzes the synthesis of cardiolipin by transferring a phosphatidyl group from a second CDP-diacylglycerol to PG. It requires a divalent metal cation cofactor. Newly synthesized cardiolipins undergo remodeling, a process carried out by the enzyme tafazzin. A mutated tafazzin gene disrupts this post-synthetic remodeling and causes Barth syndrome (BTHS), an X-linked human disease (PMID: 16973164). BTHS patients seem to lack acyl specificity and consequently, many potential cardiolipin species can exist (PMID: 16226238).

Proteins
Phosphatidate cytidylyltransferase 2 (CDS2, O95674); Cardiolipin synthase (CRLS1, Q9UJA2); CDP-diacylglycerol--glycerol-3-phosphate 3-phosphatidyltransferase, mitochondrial (PGS1, Q32NB8); Glycerol-3-phosphate acyltransferase 1, mitochondrial (GPAM, Q9HCL2); Glycerol-3-phosphate dehydrogenase [NAD(+)], cytoplasmic (GPD1, P21695); Phosphatidylglycerophosphatase and protein-tyrosine phosphatase 1 (PTPMT1, Q8WUK0); 1-acyl-sn-glycerol-3-phosphate acyltransferase epsilon (AGPAT5, Q9NUQ2)

Metabolites
Anteisoheneicosanoyl-CoA; CDP-DG(i-13:0/a-21:0); CDP-DG(i-16:0/i-15:0); CL(i-13:0/a-21:0/i-16:0/i-15:0); Coenzyme A; Cytidine monophosphate; Cytidine triphosphate; Dihydroxyacetone phosphate; Glycerol 3-phosphate; Hydrogen Ion; Isotridecanoyl-CoA; LPA(i-13:0/0:0); NAD; NADH; PA(i-13:0/a-21:0); PG(i-13:0/a-21:0); PGP(i-13:0/a-21:0); Phosphate; Pyrophosphate; Water

Reactions and transport
1. NADH + Dihydroxyacetone phosphate + Hydrogen Ion => NAD + Glycerol 3-phosphate; enzyme: Glycerol-3-phosphate dehydrogenase [NAD(+)], cytoplasmic (GPD1)
2. Isotridecanoyl-CoA + Glycerol 3-phosphate => Coenzyme A + LPA(i-13:0/0:0); enzyme: Glycerol-3-phosphate acyltransferase 1, mitochondrial (GPAM)
3. LPA(i-13:0/0:0) + Anteisoheneicosanoyl-CoA => Coenzyme A + PA(i-13:0/a-21:0); enzyme: 1-acyl-sn-glycerol-3-phosphate acyltransferase epsilon (AGPAT5)
4. Cytidine triphosphate + PA(i-13:0/a-21:0) => Pyrophosphate + CDP-DG(i-13:0/a-21:0); enzyme: Phosphatidate cytidylyltransferase 2 (CDS2); EC 2.7.7.41
5. CDP-DG(i-13:0/a-21:0) + Glycerol 3-phosphate => Cytidine monophosphate + PGP(i-13:0/a-21:0); enzyme: CDP-diacylglycerol--glycerol-3-phosphate 3-phosphatidyltransferase, mitochondrial (PGS1); EC 2.7.8.5
6. PGP(i-13:0/a-21:0) + Water => PG(i-13:0/a-21:0) + Phosphate; enzyme: Phosphatidylglycerophosphatase and protein-tyrosine phosphatase 1 (PTPMT1)
7. CDP-DG(i-16:0/i-15:0) + PG(i-13:0/a-21:0) => Cytidine monophosphate + CL(i-13:0/a-21:0/i-16:0/i-15:0); enzyme: Cardiolipin synthase (CRLS1)

Linked pathways
Glycolysis via Dihydroxyacetone phosphate

References
PMID 16678169, PMID 21173190, PMID 22409430, PMID 18238778, PMID 16460752, PMID 24549054, PMID 7772607, PMID 14702039, PMID 17974005